# Peptidoglycan biosynthesis - Acidovorax sp. DW039
KEGG pathway aciq00550
Organism: Acidovorax sp. DW039 (Prokaryotes > Bacteria > Betaproteobacteria > Acidovorax)
Genes are placed on KEGG's reference pathway by orthology. The organism may not use every step.
Class: Metabolism > Glycan biosynthesis and metabolism

Reactions
- UDP-N-acetyl-alpha-D-glucosamine => UDP-N-acetyl-3-(1-carboxyvinyl)-D-glucosamine. Phosphoenolpyruvate + UDP-N-acetyl-alpha-D-glucosamine <=> UDP-N-acetyl-3-(1-carboxyvinyl)-D-glucosamine + Orthophosphate (R00660, EC 2.5.1.7). Catalysed by UDP-N-acetylglucosamine 1-carboxyvinyltransferase: murA (ACDW_09610).
- UDP-N-acetyl-3-(1-carboxyvinyl)-D-glucosamine => UDP-N-acetylmuramate. UDP-N-acetylmuramate + NAD+ <=> UDP-N-acetyl-3-(1-carboxyvinyl)-D-glucosamine + NADH + H+ (R03191, EC 1.3.1.98). Catalysed by UDP-N-acetylmuramate dehydrogenase: murB (ACDW_27980).
- UDP-N-acetylmuramate => UDP-N-acetylmuramoyl-L-alanine. ATP + UDP-N-acetylmuramate + L-Alanine <=> ADP + Orthophosphate + UDP-N-acetylmuramoyl-L-alanine (R03193, EC 6.3.2.8). Catalysed by UDP-N-acetylmuramate--alanine ligase: ACDW_08450.
- UDP-N-acetylmuramoyl-L-alanine => UDP-N-acetylmuramoyl-L-alanyl-D-glutamate. ATP + UDP-N-acetylmuramoyl-L-alanine + D-Glutamate <=> ADP + Orthophosphate + UDP-N-acetylmuramoyl-L-alanyl-D-glutamate (R02783, EC 6.3.2.9). Catalysed by UDP-N-acetylmuramoylalanine--D-glutamate ligase: ACDW_08420.
- UDP-N-acetylmuramoyl-L-alanyl-gamma-D-glutamyl-L-lysine + D-Alanyl-D-alanine => UDPMurNAc(oyl-L-Ala-D-gamma-Glu-L-Lys-D-Ala-D-Ala). ATP + UDP-N-acetylmuramoyl-L-alanyl-gamma-D-glutamyl-L-lysine + D-Alanyl-D-alanine <=> ADP + Orthophosphate + UDPMurNAc(oyl-L-Ala-D-gamma-Glu-L-Lys-D-Ala-D-Ala) (R04573, EC 6.3.2.10). Catalysed by UDP-N-acetylmuramoyl-tripeptide--D-alanyl-D-alanine ligase: murF (ACDW_08400).
- UDPMurNAc(oyl-L-Ala-D-gamma-Glu-L-Lys-D-Ala-D-Ala) + di-trans,poly-cis-Undecaprenyl phosphate => MurAc(oyl-L-Ala-D-gamma-Glu-L-Lys-D-Ala-D-Ala)-diphospho-undecaprenol. UDPMurNAc(oyl-L-Ala-D-gamma-Glu-L-Lys-D-Ala-D-Ala) + di-trans,poly-cis-Undecaprenyl phosphate <=> UMP + MurAc(oyl-L-Ala-D-gamma-Glu-L-Lys-D-Ala-D-Ala)-diphospho-undecaprenol (R05629, EC 2.7.8.13). Catalysed by phospho-N-acetylmuramoyl-pentapeptide-transferase: ACDW_08410.
- MurAc(oyl-L-Ala-D-gamma-Glu-L-Lys-D-Ala-D-Ala)-diphospho-undecaprenol => Undecaprenyl-diphospho-N-acetylmuramoyl-(N-acetylglucosamine)-L-alanyl-gamma-D-glutamyl-L-lysyl-D-alanyl-D-alanine. MurAc(oyl-L-Ala-D-gamma-Glu-L-Lys-D-Ala-D-Ala)-diphospho-undecaprenol + UDP-N-acetyl-alpha-D-glucosamine <=> Undecaprenyl-diphospho-N-acetylmuramoyl-(N-acetylglucosamine)-L-alanyl-gamma-D-glutamyl-L-lysyl-D-alanyl-D-alanine + UDP (R05662, EC 2.4.1.227). Catalysed by UDP-N-acetylglucosamine--N-acetylmuramyl-(pentapeptide) pyrophosphoryl-undecaprenol N-acetylglucosamine transferase: murG (ACDW_08440).
- UDP-N-acetylmuramoyl-L-alanyl-D-glutamate => UDP-N-acetylmuramoyl-L-alanyl-gamma-D-glutamyl-meso-2,6-diaminopimelate. ATP + UDP-N-acetylmuramoyl-L-alanyl-D-glutamate + meso-2,6-Diaminoheptanedioate <=> ADP + Orthophosphate + UDP-N-acetylmuramoyl-L-alanyl-gamma-D-glutamyl-meso-2,6-diaminopimelate (R02788, EC 6.3.2.13). Catalysed by UDP-N-acetylmuramoyl-L-alanyl-D-glutamate--2,6-diaminopimelate ligase: ACDW_08390.
- UDP-N-acetylmuramoyl-L-alanyl-gamma-D-glutamyl-meso-2,6-diaminopimelate + D-Alanyl-D-alanine => UDP-N-acetylmuramoyl-L-alanyl-D-glutamyl-6-carboxy-L-lysyl-D-alanyl-D-alanine. ATP + UDP-N-acetylmuramoyl-L-alanyl-gamma-D-glutamyl-meso-2,6-diaminopimelate + D-Alanyl-D-alanine <=> ADP + Orthophosphate + UDP-N-acetylmuramoyl-L-alanyl-D-glutamyl-6-carboxy-L-lysyl-D-alanyl-D-alanine (R04617, EC 6.3.2.10). Catalysed by UDP-N-acetylmuramoyl-tripeptide--D-alanyl-D-alanine ligase: murF.
- UDP-N-acetylmuramoyl-L-alanyl-D-glutamyl-6-carboxy-L-lysyl-D-alanyl-D-alanine + di-trans,poly-cis-Undecaprenyl phosphate => Undecaprenyl-diphospho-N-acetylmuramoyl-L-alanyl-D-glutamyl-meso-2,6-diaminopimeloyl-D-alanyl-D-alanine. UDP-N-acetylmuramoyl-L-alanyl-D-glutamyl-6-carboxy-L-lysyl-D-alanyl-D-alanine + di-trans,poly-cis-Undecaprenyl phosphate <=> UMP + Undecaprenyl-diphospho-N-acetylmuramoyl-L-alanyl-D-glutamyl-meso-2,6-diaminopimeloyl-D-alanyl-D-alanine (R05630, EC 2.7.8.13). Catalysed by phospho-N-acetylmuramoyl-pentapeptide-transferase: ACDW_08410.
- Undecaprenyl-diphospho-N-acetylmuramoyl-L-alanyl-D-glutamyl-meso-2,6-diaminopimeloyl-D-alanyl-D-alanine => Undecaprenyl-diphospho-N-acetylmuramoyl-(N-acetylglucosamine)-L-alanyl-D-glutamyl-meso-2,6-diaminopimeloyl-D-alanyl-D-alanine. Undecaprenyl-diphospho-N-acetylmuramoyl-L-alanyl-D-glutamyl-meso-2,6-diaminopimeloyl-D-alanyl-D-alanine + UDP-N-acetyl-alpha-D-glucosamine <=> Undecaprenyl-diphospho-N-acetylmuramoyl-(N-acetylglucosamine)-L-alanyl-D-glutamyl-meso-2,6-diaminopimeloyl-D-alanyl-D-alanine + UDP (R05032, EC 2.4.1.227). Catalysed by UDP-N-acetylglucosamine--N-acetylmuramyl-(pentapeptide) pyrophosphoryl-undecaprenol N-acetylglucosamine transferase: murG.
- UDP-N-acetyl-3-(1-carboxyvinyl)-D-glucosamine => UDP-N-acetylmuramate. UDP-N-acetylmuramate + NADP+ <=> UDP-N-acetyl-3-(1-carboxyvinyl)-D-glucosamine + NADPH + H+ (R03192, EC 1.3.1.98). Catalysed by UDP-N-acetylmuramate dehydrogenase: murB.
- D-Alanine <=> D-Alanyl-D-alanine. ATP + 2 D-Alanine <=> ADP + Orthophosphate + D-Alanyl-D-alanine (R01150, EC 6.3.2.4). Catalysed by D-alanine-D-alanine ligase: ACDW_08460.
- trans,trans-Farnesyl diphosphate => di-trans,poly-cis-Undecaprenyl diphosphate. trans,trans-Farnesyl diphosphate + 8 Isopentenyl diphosphate <=> di-trans,poly-cis-Undecaprenyl diphosphate + 8 Diphosphate (R06447, EC 2.5.1.31). Catalysed by undecaprenyl diphosphate synthase: uppS (ACDW_30400).
- di-trans,poly-cis-Undecaprenyl diphosphate => di-trans,poly-cis-Undecaprenyl phosphate. di-trans,poly-cis-Undecaprenyl diphosphate + H2O <=> di-trans,poly-cis-Undecaprenyl phosphate + Orthophosphate (R05627, EC 3.6.1.27). Catalysed by undecaprenyl-diphosphatase: ACDW_17490; undecaprenyl-diphosphatase: ACDW_39920.

Other genes on the map
- mtgA (ACDW_10610): (GenBank) monofunctional biosynthetic peptidoglycan transglycosylase [K03814; EC 2.4.99.28]
- ACDW_09350: penicillin-binding protein 1A [K05366; EC 2.4.99.28, 3.4.16.4]
- ACDW_25390: transglycosylase domain-containing protein [K05366; EC 2.4.99.28, 3.4.16.4]
- pbpC (ACDW_34060): (GenBank) penicillin-binding protein 1C [K05367; EC 2.4.99.28]
- ftsW (ACDW_08430): (GenBank) putative lipid II flippase FtsW [K03588; EC 2.4.99.28]
- rodA (ACDW_10670): (GenBank) rod shape-determining protein RodA [K05837; EC 2.4.99.28]
- mrdA (ACDW_04260): (GenBank) penicillin-binding protein 2 [K05515; EC 3.4.16.4]
- ACDW_08380: penicillin-binding protein 2 [K03587; EC 3.4.16.4]
- ACDW_04660: D-alanyl-D-alanine carboxypeptidase [K07258; EC 3.4.16.4]
- dacB (ACDW_39750): (GenBank) D-alanyl-D-alanine carboxypeptidase/D-alanyl-D-alanine-endopeptidase [K07259; EC 3.4.16.4, 3.4.21.-]
